Ribosome - Lentilactobacillus buchneri NRRL B-30929
KEGG pathway lbh03010
Organism: Lentilactobacillus buchneri NRRL B-30929 (Prokaryotes > Bacteria > Bacilli > Lentilactobacillus)
Derived from the reference map by orthology, which does not show that the pathway is active here.
Class: Genetic Information Processing > Translation

Genes
  Lbuc_R0004: 16S ribosomal RNA [K01977]
  Lbuc_R0029: 16S ribosomal RNA [K01977]
  Lbuc_R0064: 16S ribosomal RNA [K01977]
  Lbuc_R0068: 16S ribosomal RNA [K01977]
  Lbuc_R0081: 16S ribosomal RNA [K01977]
  Lbuc_R0007: 23S ribosomal RNA [K01980]
  Lbuc_R0032: 23S ribosomal RNA [K01980]
  Lbuc_R0063: 23S ribosomal RNA [K01980]
  Lbuc_R0067: 23S ribosomal RNA [K01980]
  Lbuc_R0080: 23S ribosomal RNA [K01980]
  Lbuc_R0008: 5S ribosomal RNA [K01985]
  Lbuc_R0033: 5S ribosomal RNA [K01985]
  Lbuc_R0062: 5S ribosomal RNA [K01985]
  Lbuc_R0066: 5S ribosomal RNA [K01985]
  Lbuc_R0079: 5S ribosomal RNA [K01985]
  Lbuc_1042: RNA binding S1 domain protein [K02945]
  Lbuc_0972: ribosomal protein S2 [K02967]
  Lbuc_1722: ribosomal protein S3 [K02982]
  Lbuc_0891: ribosomal protein S4 [K02986]
  Lbuc_1711: ribosomal protein S5 [K02988]
  Lbuc_0009: 30S ribosomal protein S6 [K02990]
  Lbuc_1731: ribosomal protein S7 [K02992]
  Lbuc_1714: ribosomal protein S8 [K02994]
  Lbuc_1695: ribosomal protein S9 [K02996]
  Lbuc_1729: 30S ribosomal protein S10 [K02946]
  Lbuc_1703: 30S ribosomal protein S11 [K02948]
  Lbuc_1732: ribosomal protein S12 [K02950]
  Lbuc_1704: 30S ribosomal protein S13 [K02952]
  Lbuc_1715: ribosomal protein S14 [K02954]
  Lbuc_2276: 30S ribosomal protein S14 [K02954]
  Lbuc_0753: ribosomal protein S15 [K02956]
  Lbuc_1118: 30S ribosomal protein S16 [K02959]
  Lbuc_1719: 30S ribosomal protein S17 [K02961]
  Lbuc_0011: 30S ribosomal protein S18 [K02963]
  Lbuc_1724: ribosomal protein S19 [K02965]
  Lbuc_0752: 30S ribosomal protein S20 [K02968]
  Lbuc_1012: 30S ribosomal protein S21 [K02970]
  Lbuc_1462: ribosomal protein L1 [K02863]
  Lbuc_1725: ribosomal protein L2 [K02886]
  Lbuc_1728: 50S ribosomal protein L3 [K02906]
  Lbuc_1727: ribosomal protein L4/L1e [K02926]
  Lbuc_1716: ribosomal protein L5 [K02931]
  Lbuc_1713: ribosomal protein L6 [K02933]
  Lbuc_0015: 50S ribosomal protein L9 [K02939]
  Lbuc_1461: 50S ribosomal protein L10 [K02864]
  Lbuc_1463: ribosomal protein L11 [K02867]
  Lbuc_1460: 50S ribosomal protein L7/L12 [K02935]
  Lbuc_1696: ribosomal protein L13 [K02871]
  Lbuc_1718: ribosomal protein L14 [K02874]
  Lbuc_1709: ribosomal protein L15 [K02876]
  Lbuc_1721: 50S ribosomal protein L16 [K02878]
  Lbuc_1701: 50S ribosomal protein L17 [K02879]
  Lbuc_1712: ribosomal protein L18 [K02881]
  Lbuc_1114: 50S ribosomal protein L19 [K02884]
  Lbuc_1208: 50S ribosomal protein L20 [K02887]
  Lbuc_1154: 50S ribosomal protein L21 [K02888]
  Lbuc_1723: ribosomal protein L22 [K02890]
  Lbuc_1726: Ribosomal protein L25/L23 [K02892]
  Lbuc_1717: ribosomal protein L24 [K02895]
  Lbuc_1152: 50S ribosomal protein L27 [K02899]
  Lbuc_1129: 50S ribosomal protein L28 [K02902]
  Lbuc_1720: ribosomal protein L29 [K02904]
  Lbuc_1710: ribosomal protein L30 [K02907]
  Lbuc_1583: 50S ribosomal protein L31 type [K02909]
  Lbuc_1198: 50S ribosomal protein L32 [K02911]
  Lbuc_0321: 50S ribosomal protein L33 [K02913]
  Lbuc_1169: 50S ribosomal protein L33 [K02913]
  Lbuc_1467: 50S ribosomal protein L33 [K02913]
  Lbuc_2367: 50S ribosomal protein L34 [K02914]
  Lbuc_1209: 50S ribosomal protein L35 [K02916]
  Lbuc_1705: 50S ribosomal protein L36 [K02919]
